Pathway: Exopolysaccharide biosynthesis - Bacillus thuringiensis Al Hakam
KEGG pathway btl00543
Organism: Bacillus thuringiensis Al Hakam (Prokaryotes > Bacteria > Bacilli > Bacillus)
Projected from a reference pathway through KEGG orthologs, so not all of it need apply to this organism.
Class: Metabolism > Glycan biosynthesis and metabolism

Genes
- BALH_4695: glycosyl transferase, group 4 family protein [K02851; EC 2.7.8.33, 2.7.8.35]
- algI (BALH_0803): alginate O-acetyltransferase [K19294]
- cysE (BALH_0088): serine O-acetyltransferase [K00640; EC 2.3.1.30]
